faecalibacterium_taiwanense (brovolia/bacmodel): pyruvate fermentation to acetone
Organism: Faecalibacterium taiwanense
22 reactions and 2 genes.

- CoA + 3-Oxoadipyl-CoA → Acetyl-CoA + Succinyl-CoA in the cytosol. Succinyl-CoA:acetyl-CoA C-acyltransferase (EC 2.3.1.16, 2.3.1.9), encoded by scaffold2_size492260_286.
- 2 Acetyl-CoA ⇌ CoA + Acetoacetyl-CoA in the cytosol. Acetyl-CoA:acetyl-CoA C-acetyltransferase (EC 2.3.1.16, 2.3.1.9), encoded by scaffold2_size492260_286.
- Acetoacetyl-CoA + Acetate ⇌ Acetyl-CoA + Acetoacetate in the cytosol. Acetoacetyl-CoA:acetate CoA-transferase (EC 2.8.3.1, 2.8.3.8), encoded by scaffold2_size492260_284.
- Acetyl-CoA + Propionyl-CoA ⇌ CoA + 2-Methylacetoacetyl-CoA in the cytosol. acetyl-CoA:propanoyl-CoA 2-C-acetyltransferase (EC 2.3.1.16, 2.3.1.9), encoded by scaffold2_size492260_286.
- Acetyl-CoA + Butyryl-CoA ⇌ CoA + 3-Oxohexanoyl-CoA in the cytosol. butanoyl-CoA:acetyl-CoA C-butanoyltransferase (EC 2.3.1.16, 2.3.1.9), encoded by scaffold2_size492260_286.
- Acetyl-CoA + Octanoyl-CoA ⇌ CoA + 3-Oxodecanoyl-CoA in the cytosol. Octanoyl-CoA:acetyl-CoA C-acyltransferase (EC 2.3.1.16, 2.3.1.9), encoded by scaffold2_size492260_286.
- Acetyl-CoA + Myristoyl-CoA ⇌ CoA + 3-Oxopalmitoyl-CoA in the cytosol. myristoyl-CoA:acetylCoA C-myristoyltransferase (EC 2.3.1.16, 2.3.1.9), encoded by scaffold2_size492260_286.
- Acetyl-CoA + Decanoyl-CoA ⇌ CoA + 3-Oxododecanoyl-CoA in the cytosol. Decanoyl-CoA:acetyl-CoA C-acyltransferase (EC 2.3.1.16, 2.3.1.9), encoded by scaffold2_size492260_286.
- Acetyl-CoA + Hexanoyl-CoA ⇌ CoA + 3-Oxooctanoyl-CoA in the cytosol. Hexanoyl-CoA:acetyl-CoA C-acyltransferase (EC 2.3.1.16, 2.3.1.9), encoded by scaffold2_size492260_286.
- CoA + Benzoyl acetyl-CoA ⇌ H+ + Acetyl-CoA + Benzoyl-CoA in the cytosol. rxn03796 (EC 2.3.1.16, 2.3.1.9), encoded by scaffold2_size492260_286.
- Acetyl-CoA + Acyl-CoA ⇌ CoA + 3-Oxoacyl-CoA in the cytosol. Acyl-CoA:acetyl-CoA C-acyltransferase (EC 2.3.1.16, 2.3.1.9), encoded by scaffold2_size492260_286.
- H+ + CO2 + Acetyl-CoA + 2 Reducedferredoxin ⇌ Pyruvate + CoA + 2 Oxidizedferredoxin in the cytosol. pyruvate ferredoxin oxidoreductase (EC 1.2.7.1), no gene assigned.
- Acetyl-CoA + Lauroyl-CoA ⇌ CoA + 3-Oxotetradecanoyl-CoA in the cytosol. Lauroyl-CoA:acetyl-CoA C-acyltransferase (EC 2.3.1.16, 2.3.1.9), encoded by scaffold2_size492260_286.
- Acetyl-CoA + OPC6-CoA ⇌ CoA + 3-Oxo-OPC8-CoA in the cytosol. rxn07681 (EC 2.3.1.16, 2.3.1.9), encoded by scaffold2_size492260_286.
- Acetyl-CoA + OPC4-CoA ⇌ CoA + 3-Oxo-OPC6-CoA in the cytosol. rxn07685 (EC 2.3.1.16, 2.3.1.9), encoded by scaffold2_size492260_286.
- Acetyl-CoA + (+)-7-Isojasmonic acid CoA ⇌ CoA + 3-Oxo-OPC4-CoA in the cytosol. rxn07689 (EC 2.3.1.16, 2.3.1.9), encoded by scaffold2_size492260_286.
- Acetyl-CoA + (4Z,7Z,10Z,13Z,16Z,19Z)-Docosahexaenoyl-CoA ⇌ CoA + (6Z,9Z,12Z,15Z,18Z,21Z)-3-Oxotetracosahexa-6,9,12,15,18,21-enoyl-CoA in the cytosol. rxn07727 (EC 2.3.1.16, 2.3.1.9), encoded by scaffold2_size492260_286.
- Acetyl-CoA + (4Z,7Z,10Z,13Z,16Z)-Docosapentaenoyl-CoA ⇌ CoA + (6Z,9Z,12Z,15Z,18Z)-3-Oxotetracosapenta-6,9,12,15,18-enoyl-CoA in the cytosol. rxn07743 (EC 2.3.1.16, 2.3.1.9), encoded by scaffold2_size492260_286.
- CoA + 7-Methyl-3-oxo-6-octenoyl-CoA ⇌ Acetyl-CoA + 5-Methylhex-4-enoyl-CoA in the cytosol. 7-methyl-3-oxo-6-octenoyl-CoA:acetyl-CoA C-acyltransferase (EC 2.3.1.16, 2.3.1.9), encoded by scaffold2_size492260_286.
- CoA + 5-Methyl-3-oxo-4-hexenoyl-CoA ⇌ H+ + Acetyl-CoA + Dimethylacryloyl-CoA in the cytosol. 3-methylcrotonyl-CoA:acetyl-CoA C-acyltransferase (EC 2.3.1.16, 2.3.1.9), encoded by scaffold2_size492260_286.
- CoA + 3alpha,7alpha-Dihydroxy-5beta-24-oxocholestanoyl-CoA → Propionyl-CoA + Chenodeoxyglycocholoyl-CoA in the cytosol. acetyl-CoA C-acyltransferase, putative / 3-ketoacyl-CoA thiolase, putative (EC 2.3.1.16, 2.3.1.9), encoded by scaffold2_size492260_286.
- CoA + 3-Oxostearoyl-CoA → H+ + Acetyl-CoA + Palmitoyl-CoA in the cytosol. 3-ketoacyl-CoA thiolase (EC 2.3.1.16, 2.3.1.9), encoded by scaffold2_size492260_286.

Genes: scaffold2_size492260_286, scaffold2_size492260_284